succinate to cytochrome c oxidase via plastocyanin in an organism or community that the file does not name
Subsystem of Faecimonas_sp017886705_corn_gapFilled_adapted (ParkinsonLab/Chicken_microbiome), a genome-scale metabolic model of an organism or community that the file does not name. It holds 4 reactions and 1 gene.

1. Plastoquinol:oxidized-plastocyanin oxidoreductase, EC 7.1.1.6, 1.10.9.1
   Plastoquinol-1 + 2 Oxidized plastocyanin => 2 H+ + 2 Reduced plastocyanin + Plastoquinone-1  (cytosol)
   Genes: k141_203_4789_3509

2. Plastoquinol:oxidized-plastocyanin oxidoreductase, EC 7.1.1.6, 1.10.9.1
   2 Oxidized plastocyanin + Plastoquinol-9 => 2 H+ + 2 Reduced plastocyanin + Plastoquinone A  (cytosol)
   Genes: k141_203_4789_3509

3. plastoquinol-plastocyanin reductase, EC 7.1.1.6, 1.10.9.1
   2 H+ [cytosol] + 2 Oxidized-Plastocyanins [cytosol] + (all-E)-2,3-dimethyl-5-(3,7,11,15,19,23,27,31,35-nonamethyl-2,6,10,14,18,22,26,30,34-hexatricontanonaenyl)-1,4-benzenediol [cytosol] => 4 H+ [extracellular space] + (all-E)-2,3-dimethyl-5-(3,7,11,15,19,23,27,31,35-nonamethyl-2,6,10,14,18,22,26,30,34-hexatricontanonaenyl)-2,5-cyclohexadiene-1-4-dione [cytosol] + 2 Plastocyanin-Reduced [cytosol]
   Genes: k141_203_4789_3509

4. plastoquinol-plastocyanin reductase, EC 7.1.1.6, 1.10.9.1
   2 Oxidized-Plastocyanins + plastoquinol A => 4 H+ + Plastoquinone A + 2 Plastocyanin-Reduced  (cytosol)
   Genes: k141_203_4789_3509